One subsystem of EMBL GEMs Megasphaera micronuciformis F0359, a genome-scale metabolic model of Megasphaera micronuciformis F0359: 3 reactions and 2 genes.
The model file names no subsystems; reactions are grouped by the subsystem or pathway that their identifiers have in BiGG, VMH, KEGG or MetaCyc, so a group may be only a fragment of its pathway.

- D-Galactarate [extracellular space] + H+ [extracellular space] <-> D-Galactarate [cytosol] + H+ [cytosol]. D-galactarte transport via proton symport, reversible, encoded by WP_006940708.1.
- D-Glucarate [extracellular space] + H+ [extracellular space] <-> D-Glucarate [cytosol] + H+ [cytosol]. D-glucarate transport via proton symport, reversible, encoded by WP_006940708.1.
- 4-Aminobutanoate [cytosol] + L-Glutamate [extracellular space] <-> L-Glutamate [cytosol] + 4-Aminobutanoate [extracellular space]. 4-aminobutyrate/glutamate antiport, encoded by WP_006942647.1.

Subsystem: Putative Transporters